AGORA2 Salmonella enterica subsp enterica serovar Agona str 23 F 01: Methane metabolism
Organism: Salmonella enterica subsp enterica serovar Agona str 23 F 01
5 reactions and 6 genes.

1. 6-phospho-3-hexuloisomerase (6P3HXI), EC 5.3.1.27
   D-arabino-6-Phospho-hex-3-ulose <=> D-Fructose 6-phosphate  (cytosol)
   Genes: SA23_RS10125 or (WP_001149561.1 or SA23_RS20035)

2. alpha,beta-Dihydroxyethyl-TPP:formaldehyde glycolaldehydetransferase (FALDGAT)
   alpha,beta-Dihydroxyethyl-ThDP + formaldehyde <=> glycerone + H+ + Thiamine diphosphate  (cytosol)
   Genes: WP_000006778.1

3. D-Xylulose-5-phosphate:formaldehyde glycolaldehydetransferase (X5PGAT)
   formaldehyde + D-xylulose 5-phosphate(2-) <=> glycerone + Glyceraldehyde 3-phosphate  (cytosol)
   Genes: WP_000006778.1

4. formaldehyde dehydrogenase (FALDH2), EC 1.1.1, 1.1.1.284
   hydroxymethylglutathione + NAD+ <=> S-formylglutathionate(1-) + H+ + NADH  (cytosol)
   Genes: SA23_RS22165

5. S-(hydroxymethyl)glutathione:NADP+ oxidoreductase (SHMGTyOX), EC 1.1.1.284
   S-(hydroxymethyl)glutathione(1-) + NADP+ <=> S-formylglutathionate(1-) + H+ + NADPH  (cytosol)
   Genes: WP_000646110.1 or SA23_RS22165

Genes: SA23_RS10125, WP_001149561.1, SA23_RS20035, WP_000006778.1, SA23_RS22165, WP_000646110.1